A KEGG organism pathway
Organism: Escherichia coli SMS-3-5 (environmental) (Prokaryotes > Bacteria > Enterobacteria > Escherichia)
Projected from a reference pathway through KEGG orthologs, so not all of it need apply to this organism.

[Genes]
* mutS (EcSMS35_2860): DNA mismatch repair protein MutS [K03555]
* mutL (EcSMS35_4641): DNA mismatch repair protein MutL [K03572]
* mutH (EcSMS35_2979): DNA mismatch repair endonuclease MutH [K03573]
* uvrD (EcSMS35_4179): DNA helicase II [K03657; EC 5.6.2.4]
* sbcB (EcSMS35_1049): exodeoxyribonuclease I [K01141; EC 3.1.11.1]
* xseA (EcSMS35_2658): exodeoxyribonuclease VII, large subunit [K03601; EC 3.1.11.6]
* xseB (EcSMS35_0458): exodeoxyribonuclease VII, small subunit [K03602; EC 3.1.11.6]
* exoX (EcSMS35_1342): exodeoxyribonuclease X [K10857; EC 3.1.11.-]
* recJ (EcSMS35_3025): single-stranded-DNA-specific exonuclease RecJ [K07462; EC 3.1.-.-]
* ssb2 (EcSMS35_4521): single-stranded DNA-binding protein [K03111]
* ssb1 (EcSMS35_A0056): plasmid-derived single-stranded DNA-binding protein [K03111]
* EcSMS35_0948: single-strand binding protein family [K03111]
* dnaE (EcSMS35_0195): DNA polymerase III, alpha subunit [K02337; EC 2.7.7.7]
* dnaN (EcSMS35_4066): DNA polymerase III, beta subunit [K02338; EC 2.7.7.7]
* dnaX (EcSMS35_0513): DNA polymerase III, tau subunit [K02343; EC 2.7.7.7]
* holA (EcSMS35_0660): DNA polymerase III, delta subunit [K02340; EC 2.7.7.7]
* holB (EcSMS35_2028): DNA polymerase III, delta' subunit [K02341; EC 2.7.7.7]
* dnaQ (EcSMS35_0229): DNA polymerase III, epsilon subunit [K02342; EC 2.7.7.7]
* holE (EcSMS35_1345): DNA polymerase III, theta subunit [K02345; EC 2.7.7.7]
* holC (EcSMS35_4739): DNA polymerase III, chi subunit [K02339; EC 2.7.7.7]
* holD (EcSMS35_4919): DNA polymerase III, psi subunit [K02344; EC 2.7.7.7]
* ligB (EcSMS35_3981): NAD(+)-dependent DNA ligase LigB [K01972; EC 6.5.1.2]
* ligA (EcSMS35_2566): DNA ligase, NAD-dependent [K01972; EC 6.5.1.2]
* dam (EcSMS35_3663): DNA adenine methylase [K06223; EC 2.1.1.72]

This pathway is Mismatch repair - Escherichia coli SMS-3-5 (environmental).
KEGG pathway ecm03430
Class: Genetic Information Processing > Replication and repair
